Lactobacillus casei subsp. casei ATCC 393 (Tjmoutinho/Lactobacillus): Geraniol degradation
Organism: Lacticaseibacillus casei DSM 20011 = JCM 1134 = ATCC 393
3 reactions and 1 gene.
The model file names no subsystems; reactions are grouped by the subsystem or pathway that their identifiers have in BiGG, VMH, KEGG or MetaCyc, so a group may be only a fragment of its pathway.

reaction | equation | compartment | EC | gene rule | PMID
rxn07875 | H2O + NAD + Geranial ⇌ NADH + 2 H+ + Geranic acid | cytosol | 1.2.1.-, 1.2.1.86 | 219334_._4_._peg_._43 | -
rxn07876 | H2O + NAD + (R)-(+)-Citronellal ⇌ NADH + 2 H+ + Citronellate | cytosol | 1.2.1.- | 219334_._4_._peg_._43 | -
rxn07885 | H2O + NAD + (S)-(-)-Citronellal ⇌ NADH + 2 H+ + Citronellate | cytosol | 1.2.1.- | 219334_._4_._peg_._43 | -